# Pantothenate and CoA biosynthesis - Mycoplasmopsis fermentans JER
KEGG pathway mfr00770
Organism: Mycoplasmopsis fermentans JER (Prokaryotes > Bacteria > Mycoplasmatota > Mycoplasmopsis)
The steps and any description are KEGG's general ones. This genome's genes are matched to them by orthology.
Class: Metabolism > Metabolism of cofactors and vitamins

[Reactions]
- Pantetheine 4'-phosphate <=> Dephospho-CoA. ATP + Pantetheine 4'-phosphate <=> Diphosphate + Dephospho-CoA (R03035, EC 2.7.7.3). Catalysed by pantetheine-phosphate adenylyltransferase: ppat (MFE_01690).
- Dephospho-CoA => CoA. ATP + Dephospho-CoA <=> ADP + CoA (R00130, EC 2.7.1.24). Catalysed by dephospho-CoA kinase: MFE_00820.
- 3-Aminopropanal => beta-Alanine. 3-Aminopropanal + NAD+ + H2O <=> beta-Alanine + NADH + H+ (R00904, EC 1.2.1.3). Catalysed by aldehyde dehydrogenase (NAD+): MFE_08180.
- CoA + Apo-[acyl-carrier protein] => Acyl-carrier protein + Adenosine 3',5'-bisphosphate. CoA + Apo-[acyl-carrier protein] <=> Adenosine 3',5'-bisphosphate + Acyl-carrier protein (R01625, EC 2.7.8.7). Catalysed by holo-[acyl-carrier protein] synthase: acpS (MFE_01130).
